One subsystem of C_symbiosum (DriesClose/Validation-PaRMMoSaHN), a genome-scale metabolic model of an organism or community that the file does not name: 5 reactions and 7 genes.

- H+ + H2CO3 ⇌ H2O + CO2 in the cytosol. carbonate hydro-lyase (carbon-dioxide-forming) (EC 4.2.1.1), encoded by NOEMGP_06440.
- NADP + L-Malate → CO2 + Pyruvate + NADPH in the cytosol. (S)-Malate:NADP+ oxidoreductase(oxaloacetate-decarboxylating) (EC 1.1.1.40), encoded by NOEMGP_00400.
- Phosphate + Pyruvate + ATP → PPi + 2 H+ + AMP + Phosphoenolpyruvate in the cytosol. ATP:pyruvate,phosphate phosphotransferase (EC 2.7.9.1), encoded by NOEMGP_21845.
- H2O + CO2 + Phosphoenolpyruvate → Phosphate + H+ + Oxaloacetate in the cytosol. phosphate:oxaloacetate carboxy-lyase (adding phosphate;phosphoenolpyruvate-forming) (EC 4.1.1.31), no gene assigned.
- H+ + Oxaloacetate → CO2 + Pyruvate in the cytosol. oxaloacetate carboxy-lyase (pyruvate-forming) (EC 4.1.1.112, 4.1.1.3, 7.2.4.2), encoded by (NOEMGP_03750 and (NOEMGP_03755 or NOEMGP_09870 or NOEMGP_18310)) or NOEMGP_00400.

Subsystem: C4 photosynthetic carbon assimilation cycle, NADP-ME type